Carbon fixation in photosynthetic organisms in Natranaerobius thermophilus (strain ATCC BAA-1301 / DSM 18059 / JW/NM-WN-LF)
Subsystem of Path2Models BMID000000140598, a genome-scale metabolic model of Natranaerobius thermophilus (strain ATCC BAA-1301 / DSM 18059 / JW/NM-WN-LF). It holds 20 reactions and 33 genes.
The model assigns no subsystems; reactions are grouped by the KEGG pathway of their KEGG reaction, so a group may be only a fragment of its pathway. Arrows are two-way because the pipeline did not curate directions.

- D-fructofuranose 1,6-bisphosphate(4-) <-> D-glyceraldehyde 3-phosphate + glycerone phosphate in the intracellular. D-fructose-1,6-bisphosphate D-glyceraldehyde-3-phosphate-lyase (glycerone-phosphate-forming) (EC 4.1.2.13), encoded by Nther_2722 or Nther_2878 or MetaCyc_GHRL_2939_MONOMER.
- H(+) + NADH(2-) + 3-phosphonato-D-glyceroyl phosphate(4-) <-> D-glyceraldehyde 3-phosphate + NAD(+) + phosphate in the intracellular. D-glyceraldehyde-3-phosphate:NAD+ oxidoreductase (phosphorylating) (EC 1.2.1.12, 1.2.1.13, 1.2.1.59), encoded by Nther_2342 or Nther_2427 or MetaCyc_GHRL_2403_MONOMER or MetaCyc_GHRL_2488_MONOMER.
- glycerone phosphate <-> D-glyceraldehyde 3-phosphate in the intracellular. D-glyceraldehyde-3-phosphate aldose-ketose-isomerase (EC 5.3.1.1), encoded by Nther_2017 or MetaCyc_GHRL_2076_MONOMER.
- sedoheptulose 7-phosphate(2-) + D-glyceraldehyde 3-phosphate <-> D-xylulose 5-phosphate(2-) + D-ribose 5-phosphate in the intracellular. Sedoheptulose-7-phosphate:D-glyceraldehyde-3-phosphate glycolaldehyde transferase (EC 2.2.1.1), encoded by Nther_2213 or Nther_2214 or MetaCyc_GHRL_2273_MONOMER or MetaCyc_GHRL_2274_MONOMER.
- D-ribulose 5-phosphate(2-) <-> D-ribose 5-phosphate in the intracellular. D-ribose-5-phosphate aldose-ketose-isomerase (EC 5.3.1.20, 5.3.1.6), encoded by Nther_2859 or MetaCyc_GHRL_2920_MONOMER.
- D-xylulose 5-phosphate(2-) <-> D-ribulose 5-phosphate(2-) in the intracellular. D-Ribulose-5-phosphate 3-epimerase (EC 5.1.3.1), encoded by Nther_1342 or MetaCyc_GHRL_1378_MONOMER.
- D-xylulose 5-phosphate(2-) + D-erythrose 4-phosphate(2-) <-> D-glyceraldehyde 3-phosphate + beta-D-fructofuranose 6-phosphate(2-) in the intracellular. D-Fructose 6-phosphate:D-glyceraldehyde-3-phosphate glycolaldehyde transferase (EC 2.2.1.1), encoded by Nther_2213 or Nther_2214 or MetaCyc_GHRL_2273_MONOMER or MetaCyc_GHRL_2274_MONOMER.
- H(+) + 3-phosphonato-D-glyceroyl phosphate(4-) + NADPH <-> NADP(+) + D-glyceraldehyde 3-phosphate + phosphate in the intracellular. D-glyceraldehyde-3-phosphate:NADP+ oxidoreductase (phosphorylating) (EC 1.2.1.13, 1.2.1.59), encoded by Nther_2342 or Nther_2427.
- H2O + acetyl phosphate(2-) + D-glyceraldehyde 3-phosphate <-> D-xylulose 5-phosphate(2-) + phosphate in the intracellular. D-Xylulose 5-phosphate D-glyceraldehyde-3-phosphate-lyase (adding phosphate; acetyl-phosphate-forming) (EC 4.1.2.22, 4.1.2.9), no gene assigned.
- CO(2) + pyruvate + NADPH <-> NADP(+) + (S)-malate in the intracellular. (S)-Malate:NADP+ oxidoreductase(oxaloacetate-decarboxylating) (EC 1.1.1.38, 1.1.1.39, 1.1.1.40, 4.1.1.3), encoded by MetaCyc_GHRL_2460_MONOMER.
- NAD(+) + (S)-malate <-> NADH(2-) + CO(2) + pyruvate in the intracellular. (S)-malate:NAD+ oxidoreductase (decarboxylating) (EC 1.1.1.38, 1.1.1.39, 1.1.1.40, 4.1.1.3), encoded by Nther_2399 or MetaCyc_GHRL_2460_MONOMER.
- CO(2) + ADP + phosphoenolpyruvate <-> ATP + oxaloacetate in the intracellular. ATP:oxaloacetate carboxy-lyase (transphosphorylating;phosphoenolpyruvate-forming) (EC 4.1.1.49), encoded by Nther_1874 or MetaCyc_GHRL_1922_MONOMER.
- oxaloacetate + L-glutamate <-> 2-oxoglutarate + L-aspartate(1-) in the intracellular. L-Aspartate:2-oxoglutarate aminotransferase (EC 2.6.1.1), encoded by Nther_1844.
- pyruvate + L-glutamate <-> 2-oxoglutarate + L-alanine zwitterion in the intracellular. L-Alanine:2-oxoglutarate aminotransferase (EC 2.6.1.2), encoded by Nther_1670 or Nther_1844 or MetaCyc_GHRL_1888_MONOMER.
- H(+) + oxaloacetate + phosphate <-> CO(2) + H2O + phosphoenolpyruvate in the intracellular. phosphate:oxaloacetate carboxy-lyase (adding phosphate;phosphoenolpyruvate-forming) (EC 4.1.1.31), encoded by Nther_1874.
- pyruvate + ATP + phosphate <-> H(+) + diphosphate(3-) + AMP + phosphoenolpyruvate in the intracellular. ATP:pyruvate,phosphate phosphotransferase (EC 2.7.9.1), encoded by Nther_1211 or MetaCyc_GHRL_777_MONOMER or MetaCyc_GHRL_1239_MONOMER.
- H(+) + NADH(2-) + oxaloacetate <-> NAD(+) + (S)-malate in the intracellular. (S)-malate:NAD+ oxidoreductase (EC 1.1.1.299, 1.1.1.37, 1.1.1.38), encoded by MetaCyc_GHRL_40_MONOMER.
- H2O + D-fructofuranose 1,6-bisphosphate(4-) <-> beta-D-fructofuranose 6-phosphate(2-) + phosphate in the intracellular. D-Fructose-1,6-bisphosphate 1-phosphohydrolase (EC 3.1.3.11), encoded by Nther_2722 or Nther_2876 or Nther_2004 or MetaCyc_GHRL_2937_MONOMER.
- D-erythrose 4-phosphate(2-) + glycerone phosphate <-> sedoheptulose 1,7-bisphosphate(4-) in the intracellular. Sedoheptulose 1,7-bisphosphate D-glyceraldehyde-3-phosphate-lyase (EC 4.1.2.-, 4.1.2.13), encoded by Nther_2722 or Nther_2878.
- 3-phosphonato-D-glyceroyl phosphate(4-) + ADP <-> 3-phospho-D-glycerate + ATP in the intracellular. ATP:3-phospho-D-glycerate 1-phosphotransferase (EC 2.7.2.3), encoded by Nther_2018 or MetaCyc_GHRL_2077_MONOMER.

Genes: Nther_2722, Nther_2878, MetaCyc_GHRL_2939_MONOMER, Nther_2342, Nther_2427, MetaCyc_GHRL_2403_MONOMER, MetaCyc_GHRL_2488_MONOMER, Nther_2017, MetaCyc_GHRL_2076_MONOMER, Nther_2876, Nther_2004, MetaCyc_GHRL_2937_MONOMER, Nther_2018, MetaCyc_GHRL_2077_MONOMER, Nther_1874, MetaCyc_GHRL_1922_MONOMER, Nther_2213, Nther_2214, MetaCyc_GHRL_2273_MONOMER, MetaCyc_GHRL_2274_MONOMER, Nther_2859, MetaCyc_GHRL_2920_MONOMER, Nther_1342, MetaCyc_GHRL_1378_MONOMER, Nther_1844, Nther_1211, MetaCyc_GHRL_777_MONOMER, MetaCyc_GHRL_1239_MONOMER, Nther_2399, MetaCyc_GHRL_2460_MONOMER, Nther_1670, MetaCyc_GHRL_1888_MONOMER, MetaCyc_GHRL_40_MONOMER